Transport, Inner Membrane in an organism or community that the file does not name
Subsystem of GCF_022693565.1 (pascalaldo/bigg_models_data), a genome-scale metabolic model of an organism or community that the file does not name. It holds 52 reactions and 58 genes.
The model file names no subsystems; reactions are grouped by the subsystem or pathway that their identifiers have in BiGG, VMH, KEGG or MetaCyc, so a group may be only a fragment of its pathway.

1. 1,2 diacylglycerol transport via flipping (periplasm to cytoplasm, n-C16:0) (12DGR160tipp)
   1,2-Diacyl-sn-glycerol (dihexadecanoyl, n-C16:0) [periplasm] => 1,2-Diacyl-sn-glycerol (dihexadecanoyl, n-C16:0) [cytosol]

2. Acetaldehyde reversible transport (periplasm) (ACALDtpp)
   Acetaldehyde [periplasm] <=> Acetaldehyde [cytosol]
   Genes: none (spontaneous)

3. Adenine transport via proton symport (reversible) (periplasm) (ADEt2rpp)
   Adenine [periplasm] + H+ [periplasm] => Adenine [cytosol] + H+ [cytosol]
   Genes: CLOINNGCF_022693565_17765

4. AEP transport via ABC system periplasm (AEPabcpp)
   2-Aminoethylphosphonate [periplasm] + ATP [cytosol] + H2O [cytosol] => 2-Aminoethylphosphonate [cytosol] + ADP [cytosol] + H+ [cytosol] + Phosphate [cytosol]
   Genes: CLOINNGCF_022693565_08765 or (CLOINNGCF_022693565_00350 and CLOINNGCF_022693565_02710 and CLOINNGCF_022693565_02715)

5. Quorum signal AI-2 exporter (AI2tpp)
   (2R,4S)-2-methyl-2,3,3,4-tetrahydroxytetrahydrofuran [cytosol] => (2R,4S)-2-methyl-2,3,3,4-tetrahydroxytetrahydrofuran [periplasm]
   Genes: CLOINNGCF_022693565_02820

6. L-aspartate transport via ABC system (periplasm) (ASPabcpp), EC 3.6.3.21
   L-Aspartate [periplasm] + ATP [cytosol] + H2O [cytosol] => ADP [cytosol] + L-Aspartate [cytosol] + H+ [cytosol] + Phosphate [cytosol]
   Genes: CLOINNGCF_022693565_06130

7. Succinate:aspartate antiporter (periplasm) (SUCASPtpp)
   L-Aspartate [periplasm] + Succinate [cytosol] <=> L-Aspartate [cytosol] + Succinate [periplasm]
   Genes: CLOINNGCF_022693565_03270

8. Succinate:fumarate antiporter (periplasm) (SUCFUMtpp)
   Fumarate [periplasm] + Succinate [cytosol] <=> Fumarate [cytosol] + Succinate [periplasm]
   Genes: CLOINNGCF_022693565_03270

9. Succinate:malate antiporter (periplasm) (SUCMALtpp)
   L-Malate [periplasm] + Succinate [cytosol] <=> L-Malate [cytosol] + Succinate [periplasm]
   Genes: CLOINNGCF_022693565_03270

10. Calcium transport via ABC system (periplasm) (CA2abcpp), EC 3.6.3.8
   ATP [cytosol] + Calcium [periplasm] + H2O [cytosol] => ADP [cytosol] + Calcium [cytosol] + H+ [cytosol] + Phosphate [cytosol]
   Genes: CLOINNGCF_022693565_14945

11. Cellobiose transport via PEPPyr PTS (CELBpts)
   Cellobiose [extracellular space] + Phosphoenolpyruvate [cytosol] => 6-Phospho-beta-D-glucosyl-(1,4)-D-glucose [cytosol] + Pyruvate [cytosol]
   Genes: CLOINNGCF_022693565_10165 or (CLOINNGCF_022693565_03105 and CLOINNGCF_022693565_11610) or (CLOINNGCF_022693565_09720 and CLOINNGCF_022693565_09730) or (CLOINNGCF_022693565_03105 and CLOINNGCF_022693565_10115 and CLOINNGCF_022693565_11610) or (CLOINNGCF_022693565_03105 and CLOINNGCF_022693565_10110 and CLOINNGCF_022693565_10115 and CLOINNGCF_022693565_11610) or (CLOINNGCF_022693565_03105 and CLOINNGCF_022693565_09730 and CLOINNGCF_022693565_10115 and CLOINNGCF_022693565_11610 and CLOINNGCF_022693565_16445)

12. CO2 transporter via diffusion (periplasm) (CO2tpp)
   CO2 [periplasm] <=> CO2 [cytosol]
   Genes: none (spontaneous)

13. Co transport via diffusion (periplasm to cytosol) (Cotpp)
   Carbon monoxide [periplasm] <=> Carbon monoxide [cytosol]
   Genes: none (spontaneous)

14. D-alanine transport via ABC peptide transporter (DALAabcpp)
   D-Alanine [periplasm] + ATP [cytosol] + H2O [cytosol] => ADP [cytosol] + D-Alanine [cytosol] + H+ [cytosol] + Phosphate [cytosol]
   Genes: CLOINNGCF_022693565_04690

15. FAD transporter, periplasm (FADt)
   FAD [cytosol] => FAD [periplasm]
   Genes: CLOINNGCF_022693565_18210

16. Formaldehyde transport via diffusion (periplasm) (FALDtpp)
   Formaldehyde [periplasm] <=> Formaldehyde [cytosol]
   Genes: none (spontaneous)

17. Iron (II) transport via ABC system (GTP) (periplasm) (FE2Gabcpp)
   Fe2+ [periplasm] + GTP [cytosol] + H2O [cytosol] => Fe2+ [cytosol] + GDP [cytosol] + H+ [cytosol] + Phosphate [cytosol]
   Genes: CLOINNGCF_022693565_03595 or CLOINNGCF_022693565_04190

18. Iron (III) transport via ABC system (GTP) (periplasm) (FE3Gabcpp)
   Iron (Fe3+) [periplasm] + GTP [cytosol] + H2O [cytosol] => Iron (Fe3+) [cytosol] + GDP [cytosol] + H+ [cytosol] + Phosphate [cytosol]
   Genes: CLOINNGCF_022693565_03595

19. FMN transporter, periplasm (FMNt)
   FMN C17H19N4O9P [cytosol] => FMN C17H19N4O9P [periplasm]
   Genes: CLOINNGCF_022693565_18210

20. Fructose transport via PEP:Pyr PTS (f6p generating) (periplasm) (FRUpts2pp)
   D-Fructose [periplasm] + Phosphoenolpyruvate [cytosol] => D-Fructose 6-phosphate [cytosol] + Pyruvate [cytosol]
   Genes: (CLOINNGCF_022693565_00615 and CLOINNGCF_022693565_11050) or (CLOINNGCF_022693565_00615 and CLOINNGCF_022693565_15680) or (CLOINNGCF_022693565_04580 and CLOINNGCF_022693565_11050)

21. D-fructose transport via PEP:Pyr PTS (periplasm) (FRUptspp)
   D-Fructose [periplasm] + Phosphoenolpyruvate [cytosol] => D-Fructose 1-phosphate [cytosol] + Pyruvate [cytosol]
   Genes: CLOINNGCF_022693565_04790

22. Fumarate transport via proton symport (3 H) (periplasm) (FUMt2_3pp)
   Fumarate [periplasm] + 3 H+ [periplasm] => Fumarate [cytosol] + 3 H+ [cytosol]
   Genes: CLOINNGCF_022693565_03270

23. D-galactose transport via ABC system (periplasm) (GALabcpp), EC 3.6.3.17
   ATP [cytosol] + D-Galactose [periplasm] + H2O [cytosol] => ADP [cytosol] + D-Galactose [cytosol] + H+ [cytosol] + Phosphate [cytosol]
   Genes: CLOINNGCF_022693565_01245 or CLOINNGCF_022693565_01250 or (CLOINNGCF_022693565_01245 and CLOINNGCF_022693565_01250) or (CLOINNGCF_022693565_01245 and CLOINNGCF_022693565_08065)

24. D-glucose transport via ABC system (periplasm) (GLCabcpp), EC 3.6.3.17
   ATP [cytosol] + D-Glucose [periplasm] + H2O [cytosol] => ADP [cytosol] + D-Glucose [cytosol] + H+ [cytosol] + Phosphate [cytosol]
   Genes: CLOINNGCF_022693565_01245 or CLOINNGCF_022693565_01250 or CLOINNGCF_022693565_02710 or (CLOINNGCF_022693565_01245 and CLOINNGCF_022693565_01250) or (CLOINNGCF_022693565_01245 and CLOINNGCF_022693565_08065)

25. D-glucose transport via PEP:Pyr PTS (periplasm) (GLCptspp)
   D-Glucose [periplasm] + Phosphoenolpyruvate [cytosol] => D-Glucose 6-phosphate [cytosol] + Pyruvate [cytosol]
   Genes: CLOINNGCF_022693565_10175 or (CLOINNGCF_022693565_00615 and CLOINNGCF_022693565_11050) or (CLOINNGCF_022693565_00615 and CLOINNGCF_022693565_15680) or (CLOINNGCF_022693565_04580 and CLOINNGCF_022693565_11050)

26. Glycerol transport via channel (periplasm) (GLYCtpp)
   Glycerol [cytosol] <=> Glycerol [periplasm]
   Genes: none (spontaneous)

27. Guanine transport in via proton symport (periplasm) (GUAt2pp)
   Guanine [periplasm] + H+ [periplasm] => Guanine [cytosol] + H+ [cytosol]
   Genes: CLOINNGCF_022693565_06385

28. H2O transport via diffusion (periplasm) (H2Otpp)
   H2O [periplasm] <=> H2O [cytosol]
   Genes: none (spontaneous)

29. Hydrogen transport diffusion (periplasm) (H2tpp)
   Hydrogen [periplasm] <=> Hydrogen [cytosol]
   Genes: none (spontaneous)

30. H+/K+ gastric/non-gastric P-ATPase and ABC ATPase (periplasm) (HKtpp), EC 3.6.3.10, 3.6.3.12
   ATP [cytosol] + H2O [cytosol] + Potassium [periplasm] => ADP [cytosol] + H+ [periplasm] + Potassium [cytosol] + Phosphate [cytosol]
   Genes: CLOINNGCF_022693565_14550 and CLOINNGCF_022693565_14555

31. Hypoxanthine transport in via proton symport (periplasm) (HXANt2pp)
   H+ [periplasm] + Hypoxanthine [periplasm] => H+ [cytosol] + Hypoxanthine [cytosol]
   Genes: CLOINNGCF_022693565_06385

32. 2-O-alpha-mannosyl-D-glycerate transport via PEP:Pyr PTS (periplasm) (MANGLYCptspp)
   2(alpha-D-Mannosyl)-D-glycerate [periplasm] + Phosphoenolpyruvate [cytosol] => 2(alpha-D-Mannosyl-6-phosphate)-D-glycerate [cytosol] + Pyruvate [cytosol]
   Genes: CLOINNGCF_022693565_04780

33. Magnesium transport in via proton symport (periplasm) (MGt2pp)
   H+ [periplasm] + Magnesium [periplasm] => H+ [cytosol] + Magnesium [cytosol]
   Genes: CLOINNGCF_022693565_14490

34. Manganese transport in via permease (no H+) (MN2tipp)
   Manganese [cytosol] => Manganese [periplasm]
   Genes: CLOINNGCF_022693565_02235

35. Mannitol transport via PEP:Pyr PTS (periplasm) (MNLptspp)
   D-Mannitol [periplasm] + Phosphoenolpyruvate [cytosol] => D-Mannitol 1-phosphate [cytosol] + Pyruvate [cytosol]
   Genes: CLOINNGCF_022693565_10065 or (CLOINNGCF_022693565_02145 and CLOINNGCF_022693565_02155) or (CLOINNGCF_022693565_07760 and CLOINNGCF_022693565_07785)

36. Phosphatidate transport via ABC system (n-C16:0, periplasm) (PA160abcpp)
   ATP [cytosol] + H2O [cytosol] + 1,2-dihexadecanoyl-sn-glycerol 3-phosphate [cytosol] => ADP [cytosol] + H+ [cytosol] + 1,2-dihexadecanoyl-sn-glycerol 3-phosphate [periplasm] + Phosphate [cytosol]
   Genes: CLOINNGCF_022693565_12625 or CLOINNGCF_022693565_16890 or CLOINNGCF_022693565_19260

37. Phosphatidylglycerol transport via ABC system (n-C16:0, periplasm) (PG160abcpp)
   ATP [cytosol] + H2O [cytosol] + Phosphatidylglycerol (dihexadecanoyl, n-C16:0) [cytosol] => ADP [cytosol] + H+ [cytosol] + Phosphatidylglycerol (dihexadecanoyl, n-C16:0) [periplasm] + Phosphate [cytosol]
   Genes: CLOINNGCF_022693565_12625 or CLOINNGCF_022693565_16890 or CLOINNGCF_022693565_19260

38. Phosphatidylglycerophosphate transport via ABC system (n-C16:0, periplasm) (PGP160abcpp)
   ATP [cytosol] + H2O [cytosol] + Phosphatidylglycerophosphate (dihexadecanoyl, n-C16:0) [cytosol] => ADP [cytosol] + H+ [cytosol] + Phosphatidylglycerophosphate (dihexadecanoyl, n-C16:0) [periplasm] + Phosphate [cytosol]
   Genes: CLOINNGCF_022693565_12625 or CLOINNGCF_022693565_16890 or CLOINNGCF_022693565_19260

39. L-Prolinylglycine (Pro-Gly) transport via ABC system (periplasm) (PROGLYabcpp)
   ATP [cytosol] + H2O [cytosol] + L-Prolinylglycine [periplasm] => ADP [cytosol] + H+ [cytosol] + Phosphate [cytosol] + L-Prolinylglycine [cytosol]
   Genes: CLOINNGCF_022693565_11580 or CLOINNGCF_022693565_11585 or (CLOINNGCF_022693565_11580 and CLOINNGCF_022693565_11585)

40. Putrescine transport via ABC system (periplasm) (PTRCabcpp), EC 3.6.3.31
   ATP [cytosol] + H2O [cytosol] + Putrescine [periplasm] => ADP [cytosol] + H+ [cytosol] + Phosphate [cytosol] + Putrescine [cytosol]
   Genes: CLOINNGCF_022693565_02710

41. R 3 Hydroxy acid transport diffusion C100   periplasm (RHA100tpp)
   3 hydroxydecanoic acid [periplasm] <=> 3 hydroxydecanoic acid [cytosol]

42. R 3 Hydroxy acid transport diffusion C101   periplasm (RHA101tpp)
   3 Hydroxy 4Z decenic acid [periplasm] <=> 3 Hydroxy 4Z decenic acid [cytosol]

43. Chromate transport via ABC system (periplasm) (CRO4abcpp)
   ATP [cytosol] + Chromate [periplasm] + H2O [cytosol] => ADP [cytosol] + Chromate [cytosol] + H+ [cytosol] + Phosphate [cytosol]
   Genes: CLOINNGCF_022693565_00345 or CLOINNGCF_022693565_02125

44. Chromate transport out via proton antiport (cytoplasm to periplasm) (CRO4t3pp)
   Chromate [cytosol] + H+ [periplasm] => Chromate [periplasm] + H+ [cytosol]
   Genes: CLOINNGCF_022693565_11175

45. L-cysteine export via ABC system (cytoplasm to periplasm) (CYSabc2pp), EC 3.6.3.21
   ATP [cytosol] + L-Cysteine [cytosol] + H2O [cytosol] => ADP [cytosol] + L-Cysteine [periplasm] + H+ [cytosol] + Phosphate [cytosol]
   Genes: CLOINNGCF_022693565_04535

46. L-cysteine uptake via ABC system (periplasm) (CYSabcpp), EC 3.6.3.21
   ATP [cytosol] + L-Cysteine [periplasm] + H2O [cytosol] => ADP [cytosol] + L-Cysteine [cytosol] + H+ [cytosol] + Phosphate [cytosol]
   Genes: CLOINNGCF_022693565_06010 or CLOINNGCF_022693565_13280

47. L-cysteine export via facilitated transport (CYStpp)
   L-Cysteine [cytosol] => L-Cysteine [periplasm]
   Genes: CLOINNGCF_022693565_11370 or CLOINNGCF_022693565_15935

48. Glutathione export via ABC system (cytoplasm to periplasm) (GTHRDabc2pp)
   ATP [cytosol] + Reduced glutathione [cytosol] + H2O [cytosol] => ADP [cytosol] + Reduced glutathione [periplasm] + H+ [cytosol] + Phosphate [cytosol]
   Genes: CLOINNGCF_022693565_04535 or CLOINNGCF_022693565_14220

49. Reduced glutathione via ABC system (periplasm) (GTHRDabcpp)
   ATP [cytosol] + Reduced glutathione [periplasm] + H2O [cytosol] => ADP [cytosol] + Reduced glutathione [cytosol] + H+ [cytosol] + Phosphate [cytosol]
   Genes: CLOINNGCF_022693565_11585

50. L-valine transport via ABC system (periplasm) (VALabcpp)
   ATP [cytosol] + H2O [cytosol] + L-Valine [periplasm] => ADP [cytosol] + H+ [cytosol] + Phosphate [cytosol] + L-Valine [cytosol]
   Genes: CLOINNGCF_022693565_04685 or CLOINNGCF_022693565_04690 or (CLOINNGCF_022693565_04675 and CLOINNGCF_022693565_04685) or (CLOINNGCF_022693565_04685 and CLOINNGCF_022693565_04690) or (CLOINNGCF_022693565_04675 and CLOINNGCF_022693565_04685 and CLOINNGCF_022693565_04690)

51. L-valine transport out via proton antiport (periplasm) (VALt3pp)
   H+ [periplasm] + L-Valine [cytosol] => H+ [cytosol] + L-Valine [periplasm]
   Genes: CLOINNGCF_022693565_09095

52. L-valine reversible transport via proton symport (periplasm) (VALt2rpp)
   H+ [periplasm] + L-Valine [periplasm] => H+ [cytosol] + L-Valine [cytosol]
   Genes: CLOINNGCF_022693565_09095

Genes: CLOINNGCF_022693565_17765, CLOINNGCF_022693565_08765, CLOINNGCF_022693565_00350, CLOINNGCF_022693565_02710, CLOINNGCF_022693565_02715, CLOINNGCF_022693565_02820, CLOINNGCF_022693565_06130, CLOINNGCF_022693565_14945, CLOINNGCF_022693565_10165, CLOINNGCF_022693565_03105, CLOINNGCF_022693565_11610, CLOINNGCF_022693565_09720, CLOINNGCF_022693565_09730, CLOINNGCF_022693565_10115, CLOINNGCF_022693565_10110, CLOINNGCF_022693565_16445, CLOINNGCF_022693565_00345, CLOINNGCF_022693565_02125, CLOINNGCF_022693565_11175, CLOINNGCF_022693565_04535, CLOINNGCF_022693565_06010, CLOINNGCF_022693565_13280, CLOINNGCF_022693565_11370, CLOINNGCF_022693565_15935, CLOINNGCF_022693565_04690, CLOINNGCF_022693565_18210, CLOINNGCF_022693565_03595, CLOINNGCF_022693565_04190, CLOINNGCF_022693565_00615, CLOINNGCF_022693565_11050, CLOINNGCF_022693565_15680, CLOINNGCF_022693565_04580, CLOINNGCF_022693565_04790, CLOINNGCF_022693565_03270, CLOINNGCF_022693565_01245, CLOINNGCF_022693565_01250, CLOINNGCF_022693565_08065, CLOINNGCF_022693565_10175, CLOINNGCF_022693565_14220, CLOINNGCF_022693565_11585, CLOINNGCF_022693565_06385, CLOINNGCF_022693565_14550, CLOINNGCF_022693565_14555, CLOINNGCF_022693565_04780, CLOINNGCF_022693565_14490, CLOINNGCF_022693565_02235, CLOINNGCF_022693565_10065, CLOINNGCF_022693565_02145, CLOINNGCF_022693565_02155, CLOINNGCF_022693565_07760, CLOINNGCF_022693565_07785, CLOINNGCF_022693565_12625, CLOINNGCF_022693565_16890, CLOINNGCF_022693565_19260, CLOINNGCF_022693565_11580, CLOINNGCF_022693565_04685, CLOINNGCF_022693565_04675, CLOINNGCF_022693565_09095